# Pyrimidine metabolism - Bacillus cereus ATCC 14579
KEGG pathway bce00240
Organism: Bacillus cereus ATCC 14579 (Prokaryotes > Bacteria > Bacilli > Bacillus)
The steps and any description are KEGG's general ones. This genome's genes are matched to them by orthology.
Class: Metabolism > Nucleotide metabolism

Pyrimidine ribonucleotide biosynthesis, UMP => UDP/UTP,CDP/CTP (module M00052, complete in this genome):
Step 1: UMP <=> UDP. ATP + UMP <=> ADP + UDP (R00158, EC 2.7.4.22). Catalysed by uridylate kinase: BC1738, BC3823.
Step 2: UDP <=> UTP. ATP + UDP <=> ADP + UTP (R00156, EC 2.7.4.6). Catalysed by nucleoside-diphosphate kinase: BC1515.
Step 3: UTP => CTP. ATP + UTP + Ammonia <=> ADP + Orthophosphate + CTP (R00571, EC 6.3.4.2). Catalysed by CTP synthase: BC5338. Alternatively: ATP + UTP + L-Glutamine + H2O <=> ADP + Orthophosphate + CTP + L-Glutamate (R00573, EC 6.3.4.2). Catalysed by CTP synthase: BC5338.
Step 4: CTP <=> CDP. ATP + CDP <=> ADP + CTP (R00570, EC 2.7.4.6). Catalysed by nucleoside-diphosphate kinase: BC1515.

Deoxyribonucleotide biosynthesis, ADP/GDP/CDP/UDP => dATP/dGTP/dCTP/dUTP (module M00053, complete in this genome):
Step 1: ADP => dADP. dADP + Thioredoxin disulfide + H2O <=> Thioredoxin + ADP (R02017, EC 1.17.4.1). Catalysed by ribonucleoside-diphosphate reductase alpha chain: BC1354; ribonucleoside-diphosphate reductase beta chain: BC1355.
Step 2: dADP => dATP. ATP + dADP <=> ADP + dATP (R01137, EC 2.7.4.6). Catalysed by nucleoside-diphosphate kinase: BC1515.
Step 3: New starting compound: GDP => dGDP. dGDP + Thioredoxin disulfide + H2O <=> GDP + Thioredoxin (R02019, EC 1.17.4.1). Catalysed by ribonucleoside-diphosphate reductase alpha chain: BC1354; ribonucleoside-diphosphate reductase beta chain: BC1355.
Step 4: dGDP => dGTP. ATP + dGDP <=> ADP + dGTP (R01857, EC 2.7.4.6). Catalysed by nucleoside-diphosphate kinase: BC1515.
Step 5: New starting compound: CDP => dCDP. dCDP + Thioredoxin disulfide + H2O <=> Thioredoxin + CDP (R02024, EC 1.17.4.1). Catalysed by ribonucleoside-diphosphate reductase alpha chain: BC1354; ribonucleoside-diphosphate reductase beta chain: BC1355.
Step 6: dCDP <=> dCTP. ATP + dCDP <=> ADP + dCTP (R02326, EC 2.7.4.6). Catalysed by nucleoside-diphosphate kinase: BC1515.
Step 7: New starting compound: UDP => dUDP. dUDP + Thioredoxin disulfide + H2O <=> Thioredoxin + UDP (R02018, EC 1.17.4.1). Catalysed by ribonucleoside-diphosphate reductase alpha chain: BC1354; ribonucleoside-diphosphate reductase beta chain: BC1355.
Step 8: dUDP <=> dUTP. ATP + dUDP <=> ADP + dUTP (R02331, EC 2.7.4.6). Catalysed by nucleoside-diphosphate kinase: BC1515.

De novo pyrimidine biosynthesis, glutamine (+ PRPP) => UMP (module M00051, partly present):
Step 1: L-Glutamine => Carbamoyl phosphate. 2 ATP + L-Glutamine + HCO3- + H2O <=> 2 ADP + Orthophosphate + L-Glutamate + Carbamoyl phosphate (R00575, EC 6.3.5.5). Catalysed by carbamoyl-phosphate synthase large subunit: BC3886; carbamoyl-phosphate synthase small subunit: BC3887.
Step 2: Carbamoyl phosphate => N-Carbamoyl-L-aspartate. Carbamoyl phosphate + L-Aspartate <=> Orthophosphate + N-Carbamoyl-L-aspartate (R01397, EC 2.1.3.2). Catalysed by aspartate carbamoyltransferase catalytic subunit: BC3889.
Step 3: N-Carbamoyl-L-aspartate <=> (S)-Dihydroorotate. (S)-Dihydroorotate + H2O <=> N-Carbamoyl-L-aspartate (R01993, EC 3.5.2.3). Catalysed by dihydroorotase: BC3888, BC4846.
Step 4: (S)-Dihydroorotate <=> Orotate. (S)-Dihydroorotate + NAD+ <=> Orotate + H+ + NADH (R01869, EC 1.3.1.14). Catalysed by dihydroorotate dehydrogenase electron transfer subunit: BC3885; dihydroorotate dehydrogenase (NAD+) catalytic subunit: BC3884.
Step 5: Orotate + 5-Phospho-alpha-D-ribose 1-diphosphate <=> Orotidine 5'-phosphate. Orotidine 5'-phosphate + Diphosphate <=> Orotate + 5-Phospho-alpha-D-ribose 1-diphosphate (R01870, EC 2.4.2.10). Catalysed by orotate phosphoribosyltransferase: BC3882.
Step 6: Orotidine 5'-phosphate => UMP. Orotidine 5'-phosphate <=> UMP + CO2 (R00965, EC 4.1.1.23). Catalysed by orotidine-5'-phosphate decarboxylase: BC3883.

Pyrimidine deoxyribonucleotide biosynthesis, UDP => dTTP (module M00938, partly present):
Step 1: UDP => dUDP. Reaction R02018 (BC1354, BC1355), as in step 7 of module M00053.
Step 2: dUDP <=> dUTP. Reaction R02331 (BC1515), as in step 8 of module M00053.
Step 3: dUTP => dUMP. Reaction R02100. No gene is listed for this step.
Step 4: dUMP => dTMP. dUMP + 5,10-Methylenetetrahydrofolate <=> Dihydrofolate + dTMP (R02101, EC 2.1.1.45). Catalysed by thymidylate synthase: BC2191.
Step 5: dTMP => dTDP. ATP + dTMP <=> ADP + dTDP (R02094, EC 2.7.4.9). Catalysed by dTMP kinase: BC0036.
Step 6: dTDP <=> dTTP. ATP + dTDP <=> ADP + dTTP (R02093, EC 2.7.4.6). Catalysed by nucleoside-diphosphate kinase: BC1515.

Further reactions:
- Uracil => UMP. UMP + Diphosphate <=> Uracil + 5-Phospho-alpha-D-ribose 1-diphosphate (R00966, EC 2.4.2.9). Catalysed by uracil phosphoribosyltransferase: BC5315; pyrimidine operon attenuation protein / uracil phosphoribosyltransferase: BC3891.
- UMP => Uridine. UMP + H2O <=> Uridine + Orthophosphate (R00963, EC 3.1.3.5). Catalysed by 5'-nucleotidase: BC4100; 5'-nucleotidase / UDP-sugar diphosphatase: BC3121.
- Uridine => UMP. ATP + Uridine <=> ADP + UMP (R00964, EC 2.7.1.48). Catalysed by uridine kinase: BC2991, BC4375.
- Uridine => UMP. UTP + Uridine <=> UDP + UMP (R00967). Catalysed by uridine kinase: BC2991, BC4375.
- Uridine => UMP. GTP + Uridine <=> GDP + UMP (R00968, EC 2.7.1.48). Catalysed by uridine kinase: BC2991, BC4375.
- Uridine => UMP. ITP + Uridine <=> IDP + UMP (R00970). Catalysed by uridine kinase: BC2991, BC4375.
- Uridine <=> Uracil. Uridine + Orthophosphate <=> Uracil + alpha-D-Ribose 1-phosphate (R01876, EC 2.4.2.2). Catalysed by pyrimidine-nucleoside phosphorylase: BC1822, BC4085.
- Uridine => UMP. dGTP + Uridine <=> dGDP + UMP (R01880). Catalysed by uridine kinase: BC2991, BC4375.
- Uridine => UMP. dTTP + Uridine <=> dTDP + UMP (R02097). Catalysed by uridine kinase: BC2991, BC4375.
- Uridine => UMP. dCTP + Uridine <=> dCDP + UMP (R02327). Catalysed by uridine kinase: BC2991, BC4375.
- Uridine => UMP. dUTP + Uridine <=> dUDP + UMP (R02332). Catalysed by uridine kinase: BC2991, BC4375.
- dUMP => dUDP. ATP + dUMP <=> ADP + dUDP (R02098, EC 2.7.4.9). Catalysed by dTMP kinase: BC0036.
- dUMP => Deoxyuridine. dUMP + H2O <=> Deoxyuridine + Orthophosphate (R02102, EC 3.1.3.5). Catalysed by 5'-nucleotidase: BC4100; 5'-nucleotidase / UDP-sugar diphosphatase: BC3121.
- Deoxyuridine => dUMP. ATP + Deoxyuridine <=> ADP + dUMP (R02099, EC 2.7.1.21). Catalysed by thymidine kinase: BC5330.
- Deoxyuridine <=> Uracil. Deoxyuridine + Orthophosphate <=> Uracil + 2-Deoxy-D-ribose 1-phosphate (R02484, EC 2.4.2.2). Catalysed by pyrimidine-nucleoside phosphorylase: BC1822, BC4085.
- dTMP => Thymidine. dTMP + H2O <=> Thymidine + Orthophosphate (R01569, EC 3.1.3.5). Catalysed by 5'-nucleotidase: BC4100; 5'-nucleotidase / UDP-sugar diphosphatase: BC3121.
- Thymidine => dTMP. ATP + Thymidine <=> ADP + dTMP (R01567, EC 2.7.1.21). Catalysed by thymidine kinase: BC5330.
- Thymidine <=> Thymine + 2-Deoxy-D-ribose 1-phosphate. Thymidine + Orthophosphate <=> Thymine + 2-Deoxy-D-ribose 1-phosphate (R01570, EC 2.4.2.2). Catalysed by pyrimidine-nucleoside phosphorylase: BC1822, BC4085.
- dTTP => dTMP. dTTP + H2O <=> dTMP + Diphosphate (R11323, EC 3.6.1.-). Catalysed by nucleoside triphosphate pyrophosphatase: BC4462.
- UTP => UMP. UTP + H2O <=> UMP + Diphosphate (R00662, EC 3.6.1.-). Catalysed by nucleoside triphosphate pyrophosphatase: BC4462.
- UTP => dUTP. UTP + Formate <=> dUTP + CO2 + H2O (R11635, EC 1.1.98.6). Catalysed by ribonucleoside-triphosphate reductase (formate): BC3603.
- CTP => CMP. CTP + H2O <=> CMP + Diphosphate (R00515, EC 3.6.1.-). Catalysed by nucleoside triphosphate pyrophosphatase: BC4462.
- Cytosine <=> Cytidine. Cytidine + Orthophosphate <=> Cytosine + alpha-D-Ribose 1-phosphate (R02296, EC 2.4.2.2). Catalysed by pyrimidine-nucleoside phosphorylase: BC1822, BC4085.
- Cytidine => CMP. ATP + Cytidine <=> ADP + CMP (R00513, EC 2.7.1.48). Catalysed by uridine kinase: BC2991, BC4375.
- CMP => Cytidine. CMP + H2O <=> Cytidine + Orthophosphate (R00511, EC 3.1.3.5). Catalysed by 5'-nucleotidase: BC4100; 5'-nucleotidase / UDP-sugar diphosphatase: BC3121.
- Cytidine => CMP. UTP + Cytidine <=> UDP + CMP (R00516). Catalysed by uridine kinase: BC2991, BC4375.
- CMP <=> CDP. ATP + CMP <=> ADP + CDP (R00512, EC 2.7.4.25). Catalysed by CMP/dCMP kinase: BC1497.
- dCMP => dUMP. dCMP + H2O <=> dUMP + Ammonia (R01663, EC 3.5.4.12). Catalysed by dCMP deaminase: BC4323.
- dCMP => Deoxycytidine. dCMP + H2O <=> Deoxycytidine + Orthophosphate (R01664, EC 3.1.3.5). Catalysed by 5'-nucleotidase: BC4100; 5'-nucleotidase / UDP-sugar diphosphatase: BC3121.
- dCMP <=> dCDP. ATP + dCMP <=> ADP + dCDP (R01665, EC 2.7.4.25). Catalysed by CMP/dCMP kinase: BC1497.
- 2'-Deoxy-5-hydroxymethylcytidine-5'-diphosphate => 2'-Deoxy-5-hydroxymethylcytidine-5'-triphosphate. 2'-Deoxy-5-hydroxymethylcytidine-5'-diphosphate + ATP <=> 2'-Deoxy-5-hydroxymethylcytidine-5'-triphosphate + ADP (R00139, EC 2.7.4.6). Catalysed by nucleoside-diphosphate kinase: BC1515.
- Deoxycytidine => Deoxyuridine. Deoxycytidine + H2O <=> Deoxyuridine + Ammonia (R02485, EC 3.5.4.5). Catalysed by cytidine deaminase: BC1823, BC4298.
- Cytidine => CMP. GTP + Cytidine <=> GDP + CMP (R00517, EC 2.7.1.48). Catalysed by uridine kinase: BC2991, BC4375.
- Cytidine => CMP. dATP + Cytidine <=> dADP + CMP (R01548). Catalysed by uridine kinase: BC2991, BC4375.
- Cytidine => Uridine. Cytidine + H2O <=> Uridine + Ammonia (R01878, EC 3.5.4.5). Catalysed by cytidine deaminase: BC1823, BC4298.
- Cytidine => CMP. dGTP + Cytidine <=> dGDP + CMP (R02091). Catalysed by uridine kinase: BC2991, BC4375.
- Cytidine => CMP. dCTP + Cytidine <=> dCDP + CMP (R02371). Catalysed by uridine kinase: BC2991, BC4375.
- Cytidine => CMP. dUTP + Cytidine <=> dUDP + CMP (R02372). Catalysed by uridine kinase: BC2991, BC4375.
- CTP => dCTP. CTP + Formate <=> dCTP + CO2 + H2O (R11636, EC 1.1.98.6). Catalysed by ribonucleoside-triphosphate reductase (formate): BC3603.
- 2',3'-Cyclic UMP => 3'-UMP. 2',3'-Cyclic UMP + H2O <=> 3'-UMP (R03538, EC 3.1.4.16). Catalysed by 2',3'-cyclic-nucleotide 2'-phosphodiesterase / 3'-nucleotidase: BC3687; 2',3'-cyclic-nucleotide 2'-phosphodiesterase: BC3777.
- 3'-UMP => Uridine. 3'-UMP + H2O <=> Uridine + Orthophosphate (R01877, EC 3.1.3.6). Catalysed by 2',3'-cyclic-nucleotide 2'-phosphodiesterase / 3'-nucleotidase: BC3687.
- 2',3'-Cyclic CMP => 3'-CMP. 2',3'-Cyclic CMP + H2O <=> 3'-CMP (R03929, EC 3.1.4.16). Catalysed by 2',3'-cyclic-nucleotide 2'-phosphodiesterase / 3'-nucleotidase: BC3687; 2',3'-cyclic-nucleotide 2'-phosphodiesterase: BC3777.
- 3'-CMP => Cytidine. 3'-CMP + H2O <=> Cytidine + Orthophosphate (R02370, EC 3.1.3.6). Catalysed by 2',3'-cyclic-nucleotide 2'-phosphodiesterase / 3'-nucleotidase: BC3687.

Modules complete in this genome:
- Pyrimidine ribonucleotide biosynthesis, UMP => UDP/UTP,CDP/CTP (M00052)
- Deoxyribonucleotide biosynthesis, ADP/GDP/CDP/UDP => dATP/dGTP/dCTP/dUTP (M00053)
